# RNA degradation - Burkholderia thailandensis E264
KEGG pathway bte03018
Organism: Burkholderia thailandensis E264 (Prokaryotes > Bacteria > Betaproteobacteria > Burkholderia)
Projected from a reference pathway through KEGG orthologs, so not all of it need apply to this organism.
Class: Genetic Information Processing > Folding, sorting and degradation

The correct processing, quality control and turnover of cellular RNA molecules are critical to many aspects in the expression of genetic information. In eukaryotes, two major pathways of mRNA decay exist and both pathways are initiated by poly(A) shortening of the mRNA. In the 5' to 3' pathway, this is followed by decapping which then permits the 5' to 3' exonucleolytic degradation of transcripts. In the 3' to 5' pathway, the exosome, a large multisubunit complex, plays a key role. The exosome exists in archaeal cells, too. In bacteria, endoribonuclease E, a key enzyme involved in RNA decay and processing, organizes a protein complex called degradosome. RNase E or R interacts with the phosphate-dependent exoribonuclease polynucleotide phosphorylase, DEAD-box helicases, and additional factors in the RNA-degrading complex.

[Genes]
BTH_I1145: pyrophosphatase, MutT/nudix family [K08311; EC 3.6.1.-]
BTH_I1707: ribonuclease E [K08300; EC 3.1.26.12]
eno (BTH_I1894): enolase [K01689; EC 4.2.1.11]
BTH_I1056: polyribonucleotide nucleotidyltransferase [K00962; EC 2.7.7.8]
BTH_I0607: ATP-dependent RNA helicase RhlE [K11927; EC 5.6.2.7]
BTH_I0981: ATP-dependent RNA helicase RhlE [K11927; EC 5.6.2.7]
rnr (BTH_I2519): ribonuclease R [K12573; EC 3.1.13.1]
recQ (BTH_I3074): ATP-dependent DNA helicase RecQ [K03654; EC 5.6.2.4]
rho (BTH_I2217): transcription termination factor Rho [K03628]
dnaK (BTH_I1308): chaperone protein DnaK [K04043]
groL-1 (BTH_I1458): chaperonin GroEL [K04077; EC 5.6.1.7]
groL-2 (BTH_II0916): chaperonin GroEL [K04077; EC 5.6.1.7]
groL-3 (BTH_II1938): chaperonin GroEL [K04077; EC 5.6.1.7]
BTH_I2239: hfq protein-related protein [K03666]
BTH_I2532: hfq protein [K03666]
ppk (BTH_I2766): polyphosphate kinase [K00937; EC 2.7.4.1]
BTH_II1142: pvdS [K22468; EC 2.7.4.34]
BTH_I1314: polyA polymerase [K00970; EC 2.7.7.19]
